AGORA2 Pseudomonas putida HB3267: Tyrosine metabolism
Organism: Pseudomonas putida HB3267
7 reactions and 23 genes.
Reactions are grouped by the subsystem they have in other AGORA2 strains.

reaction | equation | compartment | EC | gene rule | PMID
L_AROND: Arogenate dehydrogenase (NAD+) | L-Arogenate + NAD+ <-> CO2 + NADH + L-tyrosine | cytoplasm | 1.3.1.43 | 1215088.3.1377_23.peg | -
TYRTA: Tyrosine Transaminase | 2-Oxoglutarate + L-tyrosine <-> 3-(4-hydroxyphenyl)pyruvate + L-glutamate | cytoplasm | 2.6.1.1, 2.6.1.5, 2.6.1.57, 2.6.1.9 | 1215088.3.1031_20.peg or 1215088.3.1418_21.peg or 1215088.3.1467_21.peg or 1215088.3.1519_16.peg or 1215088.3.1551_21.peg or 1215088.3.1586_21.peg or 1215088.3.2274_21.peg or 1215088.3.2393_21.peg or 1215088.3.3042_21.peg or 1215088.3.3091_16.peg or 1215088.3.3190_21.peg or 1215088.3.3224_21.peg or 1215088.3.3600_21.peg or 1215088.3.4175_21.peg or 1215088.3.5220_21.peg or 1215088.3.5221_21.peg or 1215088.3.5286_21.peg or 1215088.3.577_21.peg or 1215088.3.958_21.peg | -
34HPPOR: 4-Hydroxyphenylpyruvate:Oxygen Oxidoreductase | 3-(4-hydroxyphenyl)pyruvate + O2 -> CO2 + homogentisate | cytoplasm | 1.13.11.27 | B479_RS14535 or B479_RS11085 | -
IOR3: indolepyruvate ferredoxin oxidoreductase (hydroxyphenylpyvurate) | 3-(4-hydroxyphenyl)pyruvate + CoA + Oxidized ferredoxin + H+ <-> CO2 + Reduced ferredoxin + 4-Hydroxyphenylacetyl-CoA | cytoplasm | 1.2.7.8 | - | -
PACCOAL2r: phenylacetate-CoA ligase (hydroxyphenylacetate) | 4-hydroxyphenylacetate + ATP + CoA <-> AMP + 4-Hydroxyphenylacetyl-CoA + Diphosphate | cytoplasm | 6.2.1.- | - | -
PPND: prephenate dehydrogenase | NAD+ + Prephenate -> 3-(4-hydroxyphenyl)pyruvate + CO2 + NADH | cytoplasm | 1.3.1.12 | 1215088.3.1377_23.peg | -
PPND2: PrephenateNADP+ oxidoreductase(decarboxylating) | NADP+ + Prephenate -> 3-(4-hydroxyphenyl)pyruvate + CO2 + NADPH | cytoplasm | 1.3.1.13 | B479_RS06920 | -

Genes: B479_RS14535, B479_RS11085, 1215088.3.1377_23.peg, B479_RS06920, 1215088.3.1031_20.peg, 1215088.3.1418_21.peg, 1215088.3.1467_21.peg, 1215088.3.1519_16.peg, 1215088.3.1551_21.peg, 1215088.3.1586_21.peg, 1215088.3.2274_21.peg, 1215088.3.2393_21.peg, 1215088.3.3042_21.peg, 1215088.3.3091_16.peg, 1215088.3.3190_21.peg, 1215088.3.3224_21.peg, 1215088.3.3600_21.peg, 1215088.3.4175_21.peg, 1215088.3.5220_21.peg, 1215088.3.5221_21.peg, 1215088.3.5286_21.peg, 1215088.3.577_21.peg, 1215088.3.958_21.peg